One subsystem of Lactobacillus spicheri DSM 15429 (Tjmoutinho/Lactobacillus), a genome-scale metabolic model of Levilactobacillus spicheri DSM 15429: 9 reactions and 9 genes.
The model file names no subsystems; reactions are grouped by the subsystem or pathway that their identifiers have in BiGG, VMH, KEGG or MetaCyc, so a group may be only a fragment of its pathway.

1. Serine-phosphoethanolamine ethanolaminephosphohydrolase, EC 3.1.4.13
   H2O + Serine phosphoethanolamine <=> L-Serine + H+ + Phosphoethanolamine  (cytosol)
   Genes: 1423805_._4_._peg_._534

2. CTP:ethanolamine-phosphate cytidylyltransferase, EC 2.7.7.14
   CTP + Phosphoethanolamine <=> PPi + CDPethanolamine  (cytosol)
   Genes: 1423805_._4_._peg_._674

3. sn-Glycero-3-phosphocholine glycerophosphohydrolase, EC 3.1.4.2, 3.1.4.46
   H2O + Glycerophosphocholine => H+ + Glycerol-3-phosphate + Choline  (cytosol)
   Genes: 1423805_._4_._peg_._1215 or 1423805_._4_._peg_._2415 or 1423805_._4_._peg_._98

4. sn-Glycerol-3-phosphate:NADP+ 2-oxidoreductase, EC 1.1.1.94
   NADP + Glycerol-3-phosphate <=> NADPH + H+ + Glycerone-phosphate  (cytosol)
   Genes: 1423805_._4_._peg_._1540 or 1423805_._4_._peg_._1540

5. sn-Glycerol-3-phosphate:NAD+ 2-oxidoreductase, EC 1.1.1.8, 1.1.1.94
   NAD + Glycerol-3-phosphate <=> NADH + H+ + Glycerone-phosphate  (cytosol)
   Genes: 1423805_._4_._peg_._1540 or 1423805_._4_._peg_._1540

6. sn-Glycero-3-phosphoethanolamine glycerophosphohydrolase, EC 3.1.4.2, 3.1.4.46
   H2O + Glycerophosphoethanolamine <=> H+ + Glycerol-3-phosphate + Aminoethanol  (cytosol)
   Genes: 1423805_._4_._peg_._1215 or 1423805_._4_._peg_._2415 or 1423805_._4_._peg_._98

7. CTP:sn-glycerol-3-phosphate cytidylyltransferase, EC 2.7.7.39
   CTP + Glycerol-3-phosphate <=> PPi + CDPglycerol  (cytosol)
   Genes: 1423805_._4_._peg_._737

8. ethanolamine ammonia-lyase (acetaldehyde-forming), EC 4.3.1.7
   Aminoethanol <=> NH3 + Acetaldehyde  (cytosol)
   Genes: 1423805_._4_._peg_._1666

9. ATP:choline phosphotransferase, EC 2.7.1.32
   ATP + Choline <=> ADP + H+ + Phosphocholine  (cytosol)
   Genes: 1423805_._4_._peg_._2513

Subsystem: Glycerophospholipid metabolism